iJNP4SB_ME_simplified (SBGlab/PET2PHA): Alternate Carbon, Ascorbate and Aldarate Metabolism
Organism: Pseudomonas putida KT2440
5 reactions and 5 genes.
The model file names no subsystems; reactions are grouped by the subsystem or pathway that their identifiers have in BiGG, VMH, KEGG or MetaCyc, so a group may be only a fragment of its pathway.

1. 5 dehydro 4 deoxyglucarate dehydratase decarboxylating (5DH4DGLCD)
   H + 5 Dehydro 4 deoxy D glucarate -> H2O + 2 5 Dioxopentanoate + CO2  (cytosol)
   Genes: PP_3599

2. ketoglutarate semialdehyde dehydrogenase (DOPDH)
   H2O + NADP+ + 2 5 Dioxopentanoate <-> 2 H + Nicotinamide adenine dinucleotide phosphate reduced + 2_Oxoglutarate  (cytosol)
   Genes: PP_3602 or PP_1256

3. 2 5 diketo D gluconate reductase (DKGLCNR3)
   H + Nicotinamide adenine dinucleotide phosphate reduced + 2 5 diketo D gluconate -> NADP+ + 2 Dehydro D gluconate  (cytosol)
   Genes: PP_2368

4. galacturonate dehydrogenase (GALURDH)
   H2O + NAD+ + D_Galacturonate <-> 2 H + Nicotinamide adenine dinucleotide reduced + D_Galactarate  (cytosol)
   Genes: PP_1171

5. glucoronate dehydrogenase (GLCURDH)
   H2O + NAD+ + D_Glucuronate <-> 2 H + Nicotinamide adenine dinucleotide reduced + D_Glucarate  (cytosol)
   Genes: PP_1171

Genes: PP_3599, PP_2368, PP_3602, PP_1256, PP_1171